Glycerophospholipid metabolism - Methylobacterium sp. NMS14P
KEGG pathway mens00564
Organism: Methylobacterium sp. NMS14P (Prokaryotes > Bacteria > Alphaproteobacteria > Methylobacterium)
Genes are placed on KEGG's reference pathway by orthology. The organism may not use every step.
Only part of this genome's gene assignments is listed here.
Class: Metabolism > Lipid metabolism

Reactions
- sn-Glycerol 3-phosphate <=> Glycerone phosphate. sn-Glycerol 3-phosphate + NAD+ <=> Glycerone phosphate + NADH + H+ (R00842, EC 1.1.1.94). Catalysed by glycerol-3-phosphate dehydrogenase (NAD(P)+): LOK46_09210.
- sn-Glycerol 3-phosphate <=> Glycerone phosphate. sn-Glycerol 3-phosphate + NADP+ <=> Glycerone phosphate + NADPH + H+ (R00844, EC 1.1.1.94). Catalysed by glycerol-3-phosphate dehydrogenase (NAD(P)+): LOK46_09210.
- sn-Glycerol 3-phosphate <=> Glycerone phosphate. sn-Glycerol 3-phosphate + FAD <=> Glycerone phosphate + FADH2 (R00848, EC 1.1.5.3). Catalysed by glycerol-3-phosphate dehydrogenase: glpD (LOK46_11780), glpD (LOK46_17435).
- sn-Glycerol 3-phosphate => 1-Acyl-sn-glycerol 3-phosphate. Acyl phosphate + sn-Glycerol 3-phosphate <=> 1-Acyl-sn-glycerol 3-phosphate + Orthophosphate (R12241, EC 2.3.1.275). Catalysed by acyl phosphate:glycerol-3-phosphate acyltransferase: plsY (LOK46_02590).
- Ethanolamine <=> Acetaldehyde. Ethanolamine <=> Acetaldehyde + Ammonia (R00749, EC 4.3.1.7). Catalysed by ethanolamine ammonia-lyase small subunit: eutC (LOK46_17615).
- CDP-diacylglycerol => Phosphatidylglycerophosphate. CDP-diacylglycerol + sn-Glycerol 3-phosphate <=> CMP + Phosphatidylglycerophosphate (R01801, EC 2.7.8.5). Catalysed by CDP-diacylglycerol---glycerol-3-phosphate 3-phosphatidyltransferase: pgsA (LOK46_28285).
